Tropane, piperidine and pyridine alkaloid biosynthesis in Caldilinea aerophila (strain DSM 14535 / JCM 11387 / NBRC 104270 / STL-6-O1)
Subsystem of Path2Models BMID000000141907, a genome-scale metabolic model of Caldilinea aerophila (strain DSM 14535 / JCM 11387 / NBRC 104270 / STL-6-O1). It holds 3 reactions and 4 genes.
The model assigns no subsystems; reactions are grouped by the KEGG pathway of their KEGG reaction, so a group may be only a fragment of its pathway. Arrows are two-way because the pipeline did not curate directions.

1. L-Phenylalanine:2-oxoglutarate aminotransferase, EC 2.6.1.1, 2.6.1.24, 2.6.1.42, 2.6.1.5, 2.6.1.57, 2.6.1.58, 2.6.1.60, 2.6.1.7, 2.6.1.9
   2-oxoglutarate + L-phenylalanine <=> keto-phenylpyruvate + L-glutamate  (intracellular)
   Genes: CLDAP_22110 or CLDAP_36640 or CLDAP_09290

2. L-phenylalanine:pyruvate aminotransferase, EC 2.6.1.58
   pyruvate + L-phenylalanine <=> keto-phenylpyruvate + L-alanine zwitterion  (intracellular)
   Genes: CLDAP_09290 or CLDAP_22110 or CLDAP_36640

3. pseudotropine:NADP+ 3-oxidoreductase, EC 1.1.1.206, 1.1.1.236
   H(+) + tropiniumone + NADPH <=> pseudotropinium + NADP(+)  (intracellular)
   Genes: CLDAP_32550

Genes: CLDAP_22110, CLDAP_36640, CLDAP_09290, CLDAP_32550